1496.5705.PATRIC.KEGGprot.bhi (csbl/cdifficile_diet_interactions): Pyrimidine metabolism
Organism: an organism or community that the file does not name
60 reactions and 58 genes.
The model file names no subsystems; reactions are grouped by the subsystem or pathway that their identifiers have in BiGG, VMH, KEGG or MetaCyc, so a group may be only a fragment of its pathway.
Identifiers like tth:TT_C1859 are KEGG genes, often of other species, which seem to stand in for this genome's matching genes.

1. P1,P4-Bis(5'-Uridyl)-Tetraphosphate Uridylohydrolase, EC 3.6.1.17
   UppppU + H2O → UMP + UTP + H+  (cytosol)
   Genes: tth:TT_C1859

2. CTP synthase, EC 6.3.4.2
   L-Glutamine + UTP + H2O + ATP → L-Glutamate + CTP + ADP + Phosphate + 2 H+  (cytosol)
   Genes: hhm:BN341_18130

3. Utp:Ammonia Ligase (Adp-Forming), EC 6.3.4.2
   ATP + NH3 + UTP → ADP + Phosphate + CTP + 2 H+  (cytosol)
   Genes: hhm:BN341_18130

4. UTP:cytidine 5'-phosphotransferase, EC 2.7.1.48
   UTP + Cytidine ⇌ UDP + CMP + H+  (cytosol)
   Genes: cdc:CD196_0498 or ial:IALB_0134

5. UTP:uridine 5'-phosphotransferase, EC 2.7.1.48
   UTP + Uridine ⇌ UDP + H+ + UMP  (cytosol)
   Genes: cdc:CD196_0498 or ial:IALB_0134

6. Rxnqt-4150, EC 3.1.3.5
   H2O + UMP → Uridine + Phosphate  (cytosol)
   Genes: pdh:B9T62_01610 or caqu:CAQU_08040 or cdf:CD630_25370 or cck:Ccar_23420

7. Cytidine Deaminase, EC 3.5.4.5
   H2O + H+ + Cytidine ⇌ NH3 + Uridine  (cytosol)
   Genes: cdf:CD630_24380

8. ITP:uridine 5'-phosphotransferase, EC 2.7.1.48
   ITP + Uridine ⇌ H+ + IDP + UMP  (cytosol)
   Genes: cdc:CD196_0498 or ial:IALB_0134

9. ITP:cytidine 5'-phosphotransferase, EC 2.7.1.48
   ITP + Cytidine ⇌ CMP + H+ + IDP  (cytosol)
   Genes: cdc:CD196_0498 or ial:IALB_0134

10. dUTP:uridine 5'-phosphotransferase, EC 2.7.1.48
   Uridine + dUTP ⇌ dUDP + H+ + UMP  (cytosol)
   Genes: cdc:CD196_0498 or ial:IALB_0134

11. dGTP:uridine 5'-phosphotransferase, EC 2.7.1.48
   dGTP + Uridine ⇌ H+ + UMP + dGDP  (cytosol)
   Genes: cdc:CD196_0498 or ial:IALB_0134

12. GTP:uridine 5'-phosphotransferase, EC 2.7.1.48
   GTP + Uridine ⇌ GDP + H+ + UMP  (cytosol)
   Genes: cdc:CD196_0498 or ial:IALB_0134

13. dCTP:uridine 5'-phosphotransferase, EC 2.7.1.48
   Uridine + dCTP ⇌ H+ + UMP + dCDP  (cytosol)
   Genes: cdc:CD196_0498 or ial:IALB_0134

14. dTTP:uridine 5'-phosphotransferase, EC 2.7.1.48
   Uridine + TTP ⇌ H+ + UMP + dTDP  (cytosol)
   Genes: cdc:CD196_0498 or ial:IALB_0134

15. ATP:uridine 5'-phosphotransferase, EC 2.7.1.48
   ATP + Uridine ⇌ ADP + H+ + UMP  (cytosol)
   Genes: cdc:CD196_0498 or ial:IALB_0134

16. dATP:uridine 5'-phosphotransferase, EC 2.7.1.48
   dATP + Uridine ⇌ H+ + UMP + dADP  (cytosol)
   Genes: cdc:CD196_0498 or ial:IALB_0134

17. Ump Kinase, EC 2.7.4.14, 2.7.4.22, 2.7.4.4
   ATP + H+ + UMP ⇌ ADP + UDP  (cytosol)
   Genes: cdc:CD196_1736 or cdf:CD630_21380

18. dATP:cytidine 5'-phosphotransferase, EC 2.7.1.48
   dATP + Cytidine ⇌ CMP + H+ + dADP  (cytosol)
   Genes: cdc:CD196_0498 or ial:IALB_0134

19. Thymidylate Kinase, EC 2.7.4.12, 2.7.4.13, 2.7.4.9
   ATP + H+ + dTMP ⇌ ADP + dTDP  (cytosol)
   Genes: cdf:CD630_35500

20. dTTP:cytidine 5'-phosphotransferase, EC 2.7.1.48
   TTP + Cytidine ⇌ CMP + H+ + dTDP  (cytosol)
   Genes: cdc:CD196_0498 or ial:IALB_0134

21. dCTP:cytidine 5'-phosphotransferase, EC 2.7.1.48
   dCTP + Cytidine ⇌ dCDP + CMP + H+  (cytosol)
   Genes: cdc:CD196_0498 or ial:IALB_0134

22. Cytidylate Kinase, EC 2.7.4.14, 2.7.4.25
   ATP + H+ + dCMP ⇌ ADP + dCDP  (cytosol)
   Genes: cdc:CD196_1736

23. dGTP:cytidine 5'-phosphotransferase, EC 2.7.1.48
   dGTP + Cytidine ⇌ CMP + H+ + dGDP  (cytosol)
   Genes: cdc:CD196_0498 or ial:IALB_0134

24. dUTP:cytidine 5'-phosphotransferase, EC 2.7.1.48
   dUTP + Cytidine ⇌ CMP + H+ + dUDP  (cytosol)
   Genes: cdc:CD196_0498 or ial:IALB_0134

25. Uridine:Phosphate Alpha-D-Ribosyltransferase, EC 2.4.2.2, 2.4.2.3
   Phosphate + Uridine ⇌ Uracil + Ribose 1-phosphate  (cytosol)
   Genes: cdf:CD630_16600 or pdc:CDIF630_01374

26. deoxyuridine:orthophosphate 2-deoxy-D-ribosyltransferase, EC 2.4.2.1, 2.4.2.23, 2.4.2.3
   Phosphate + Deoxyuridine ⇌ Uracil + deoxyribose-1-phosphate  (cytosol)
   Genes: ols:Olsu_1422 or pdc:CDIF630_01374 or cdc:CD196_1084

27. UMP diphosphorylase, EC 2.4.2.9
   Uracil + PRPP → PPi + H+ + UMP  (cytosol)
   Genes: cdf:CD630_34790 or cdf:CD630_25950

28. Thymidine:Phosphate Deoxy-Alpha-D-Ribosyltransferase, EC 2.4.2.2, 2.4.2.4
   Phosphate + Thymidine ⇌ deoxyribose-1-phosphate + Thymine  (cytosol)
   Genes: cdf:CD630_16600 or pdc:CDIF630_01374

29. 5-Methylcytosine aminohydrolase, EC 3.5.4.1
   5-Methylcytosine + H2O + H+ ⇌ Thymine + NH3  (cytosol)
   Genes: loki:Lokiarch_40350 or mhu:Mhun_2973

30. Cytidine:orthophosphate alpha-D-ribosyltransferase, EC 2.4.2.2
   Cytosine + Ribose 1-phosphate → Phosphate + Cytidine  (cytosol)
   Genes: cdf:CD630_16600 or pdc:CDIF630_01374

31. ATP:cytidine 5'-phosphotransferase, EC 2.7.1.-, 2.7.1.213, 2.7.1.48
   ATP + Cytidine ⇌ ADP + CMP + H+  (cytosol)
   Genes: cdc:CD196_0498 or ial:IALB_0134

32. GTP:cytidine 5'-phosphotransferase, EC 2.7.1.-, 2.7.1.48
   GTP + Cytidine ⇌ GDP + CMP + H+  (cytosol)
   Genes: cdc:CD196_0498 or ial:IALB_0134

33. Thioredoxin Reductase (Nadph), EC 1.6.4.5, 1.8.1.9
   trdox + NADPH + H+ ⇌ trdrd + NADP  (cytosol)
   Genes: pdc:CDIF630_01876 or chy:CHY_0560 or cdf:CD630_21170 or cdf:CD630_23560 or mcht:MCHIJ_41150 or mkr:MKOR_10210 or psor:RSJ16_02515

34. 3-Hydroxypropionate:Nadp+ Oxidoreductase, EC 1.1.1.-, 1.1.1.298
   Hydracrylic acid + NADP ⇌ 3-Oxopropanoate + NADPH + H+  (cytosol)
   Genes: ccun:CCUN_0826

35. CARBPSYN-RXN, EC 6.3.5.5
   H2CO3 + H2O + 2 ATP + L-Glutamine → Carbamoylphosphate + 2 ADP + Phosphate + L-Glutamate + 2 H+  (cytosol)
   Genes: cdf:CD630_35880 or haxi:HAALTHF_04080n or cdc:CD196_3382 or cdf:CD630_35910 or ctc:CTC_01706 or cdf:CD630_35890

36. 5'-Nucleotidase (Dcmp), EC 3.1.3.-, 3.1.3.5
   dCMP + H2O → Deoxycytidine + Phosphate  (cytosol)
   Genes: pdh:B9T62_01610 or caqu:CAQU_08040 or cdf:CD630_25370 or cck:Ccar_23420

37. Deoxycytidine aminohydrolase, EC 3.5.4.14, 3.5.4.5
   H2O + H+ + Deoxycytidine ⇌ NH3 + Deoxyuridine  (cytosol)
   Genes: cdf:CD630_24380

38. Cytidine-5'-Monophosphate Phosphohydrolase, EC 3.1.3.5, 3.1.3.91
   CMP + H2O → Cytidine + Phosphate  (cytosol)
   Genes: pdh:B9T62_01610 or caqu:CAQU_08040 or cdf:CD630_25370 or cck:Ccar_23420

39. Dihydroorotase, EC 3.5.2.3
   N-Carbamoyl-L-aspartate + H+ ⇌ H2O + S-Dihydroorotate  (cytosol)
   Genes: cdf:CD630_36430 or str:Sterm_0675 or cdc:CD196_1398

40. (S)-Dihydroorotate:Nad+ Oxidoreductase, EC 1.3.1.14, 1.3.3.2
   S-Dihydroorotate + NAD ⇌ Orotate + NADH + H+  (cytosol)
   Genes: roc:HF520_15120 or cdf:CD630_01860 or abi:Aboo_0832 or tsu:Tresu_2513

41. OPRT, EC 2.4.2.10
   Orotidylic acid + PPi + H+ ⇌ PRPP + Orotate  (cytosol)
   Genes: cdf:CD630_01870

42. Dihydroorotate Dehydrogenase (Ambiguous), EC 1.3.3.1, 1.3.98.1
   O2 + S-Dihydroorotate → H2O2 + Orotate  (cytosol)
   Genes: cdf:CD630_20770 or cdc:CD196_1941

43. Dutp Pyrophosphatase, EC 3.6.1.19, 3.6.1.23
   dUTP + H2O → PPi + 2 H+ + dUMP  (cytosol)
   Genes: cdf:CD630_24030 or cst:CLOST_0588 or ntr:B0W44_04475 or fat:DVK85_12320

44. 5,10-Methylenetetrahydrofolate,Nadph:Dump C-Methyltransferase, EC 2.1.1.148
   5-10-Methylenetetrahydrofolate + dUMP + FADH2 ⇌ FAD + Tetrahydrofolate + dTMP  (cytosol)
   Genes: cdf:CD630_00540

45. 5'-nucleotidase (dTMP), EC 3.1.3.35, 3.1.3.5
   H2O + dTMP → Thymidine + Phosphate  (cytosol)
   Genes: pdh:B9T62_01610 or caqu:CAQU_08040 or cdf:CD630_25370 or cck:Ccar_23420

46. 5'-Nucleotidase (Dump), EC 3.1.3.5
   H2O + dUMP → Deoxyuridine + Phosphate  (cytosol)
   Genes: pdh:B9T62_01610 or caqu:CAQU_08040 or cdf:CD630_25370 or cck:Ccar_23420

47. Dcmp Aminohydrolase, EC 3.5.4.12
   H2O + H+ + dCMP ⇌ NH3 + dUMP  (cytosol)
   Genes: cdf:CD630_34770 or cdf:CD630_18990

48. 2',3'-Cyclic UMP 3'-nucleotidohydrolase, EC 3.1.4.16
   2',3'-Cyclic UMP + H2O ⇌ 3'-UMP + H+  (cytosol)
   Genes: psor:RSJ16_04585 or cck:Ccar_23420 or psor:RSJ16_04590

49. 3'-nucleotidase (3'-UMP), EC 3.1.3.6
   H2O + 3'-UMP → Phosphate + Uridine  (cytosol)
   Genes: psor:RSJ16_04585 or cck:Ccar_23420 or psor:RSJ16_04590

50. 2',3'-Cyclic CMP 3'-nucleotidohydrolase, EC 3.1.4.16
   2',3'-Cyclic CMP + H2O ⇌ 3'-CMP + H+  (cytosol)
   Genes: psor:RSJ16_04585 or cck:Ccar_23420 or psor:RSJ16_04590

51. 3'-nucleotidase (3'-cMP), EC 3.1.3.6
   H2O + 3'-CMP → Phosphate + Cytidine  (cytosol)
   Genes: psor:RSJ16_04585 or cck:Ccar_23420 or psor:RSJ16_04590

52. Cytosine aminohydrolase, EC 3.5.4.1
   Cytosine + H2O + H+ → Uracil + NH3  (cytosol)
   Genes: loki:Lokiarch_40350 or mhu:Mhun_2973

53. Dihydropyrimidinase, EC 3.5.2.2
   Hydrouracil + H2O ⇌ H+ + 3-Ureidopropanoate  (cytosol)
   Genes: cdf:CD630_20830 or cdf:CD630_31780

54. Beta-ureidopropionase, EC 3.5.1.6
   3-Ureidopropanoate + H2O + 2 H+ → CO2 + NH3 + beta-Alanine  (cytosol)
   Genes: rge:RGE_10000

55. 5,6-Dihydrothymine amidohydrolase, EC 3.5.2.2
   Dihydrothymine + H2O ⇌ 3-Ureidoisobutyrate + H+  (cytosol)
   Genes: cdf:CD630_20830 or cdf:CD630_31780

56. 3-Ureidoisobutyrate amidohydrolase, EC 3.5.1.6
   3-Ureidoisobutyrate + H2O + 2 H+ → L-3-Amino-isobutyrate + CO2 + NH3  (cytosol)
   Genes: rge:RGE_10000

57. (Z)-3-ureidoacrylate-peracid amidohydrolase, EC 3.5.1.-, 3.5.1.110
   (2Z)-3-(carbamoylamino)prop-2-eneperoxoic acid + H2O ⇌ (2Z)-3-aminoprop-2-eneperoxoic acid + H+ + Carbamate  (cytosol)
   Genes: nfn:NFRAN_0219

58. Ureidoacrylate Amidohydrolase, EC 3.5.1.110
   (2Z)-3-(carbamoylamino)prop-2-enoate + H2O → (2Z)-3-aminoprop-2-enoate + H+ + Carbamate  (cytosol)
   Genes: nfn:NFRAN_0219

59. Cytidylate Kinase, EC 2.7.4.14, 2.7.4.25
   ATP + CMP + H+ ⇌ ADP + CDP  (cytosol)
   Genes: cdc:CD196_1736

60. ODCase, EC 4.1.1.23
   H+ + Orotidylic acid → CO2 + UMP  (cytosol)
   Genes: cdf:CD630_35920